One subsystem of AlgaGEM (anvasquezre/cobrapy_pipeline), a genome-scale metabolic model of an organism or community that the file does not name: 4 reactions and 8 genes.

- Bis(4'-chlorophenyl)acetate -> Bis(4'-chlorophenyl)methane + CO2_c in the cytosol. 2,3-biphosphoglycerate-independent phosphoglycerate mutase family protein / phosphoglyceromutase family protein (EC 4.1.1.-), encoded by At4g09520.
- 1,1,1-Trichloro-2,2-bis(4-chlorophenyl)ethane + Oxygen_c -> cis-2,3-Dihydrodiol 1,1,1-Trichloro-2,2-bis(4'-chlorophenyl)ethane in the cytosol. omega-3 fatty acid desaturase, chloroplast (FAD7) (FADD) (EC 1.14.99.-), encoded by At3g11170 or At3g12120 or At4g30950 or At5g05580.
- cis-2,3-Dihydrodiol 1,1,1-Trichloro-2,2-bis(4'-chlorophenyl)ethane + NAD+ -> 2,3-Dihydroxy 1,1,1-Trichloro-2,2-bis(4'-chlorophenyl)ethane + NADH + H+_c in the cytosol. isoflavone reductase, putative (EC 1.3.1.-), encoded by At1g75280 or At4g13660 or At4g39230.
- cis-2,3-Dihydrodiol 1,1,1-Trichloro-2,2-bis(4'-chlorophenyl)ethane + NADP+ -> 2,3-Dihydroxy 1,1,1-Trichloro-2,2-bis(4'-chlorophenyl)ethane + NADPH + H+_c in the cytosol. isoflavone reductase, putative (EC 1.3.1.-), encoded by At1g75280 or At4g13660 or At4g39230.

Subsystem: 1,1,1-Trichloro-2,2-bis(4-chlorophenyl)ethane (DDT) degradation